One subsystem of model (C-CoMP-STC/GEM-mit1002), a genome-scale metabolic model of an organism or community that the file does not name: 17 reactions and 9 genes.
The model file names no subsystems; reactions are grouped by the subsystem or pathway that their identifiers have in BiGG, VMH, KEGG or MetaCyc, so a group may be only a fragment of its pathway.

1. Shikimate:NADP+ 3-oxidoreductase, EC 1.1.1.282, 1.1.1.25
   NADP + Shikimate <=> NADPH + H+ + 3-Dehydroshikimate  (cytosol)
   Genes: GCF_001077695.1_assembly_NZ_JXRW01000007.1_3_CDS
   Rhea 17739, 17740; KEGG R02413; MetaNetX MNXR104378

2. 3-Dehydroshikimate hydro-lyase, EC 4.2.1.118
   3-Dehydroshikimate => H2O + Protocatechuate  (cytosol)
   Genes: GCF_001077695.1_assembly_NZ_JXRW01000006.1_97_CDS
   Rhea 24851, 24849; KEGG R01627; MetaNetX MNXR97453

3. Phosphoenolpyruvate:D-erythrose-4-phosphate C-(1-carboxyvinyl)transferase (phosphate hydrolysing, 2-carboxy-2-oxoethyl-forming), EC 2.5.1.54, 4.1.2.15
   Phosphoenolpyruvate + D-Erythrose4-phosphate + H2O => DAHP + Phosphate  (cytosol)
   Rhea 14720; KEGG R01826; MetaNetX MNXR97218

4. 2-Dehydro-3-deoxy-D-arabino-heptonate 7-phosphate phosphate-lyase (cyclyzing), EC 4.2.3.4
   DAHP => Phosphate + 5-Dehydroquinate  (cytosol)
   Genes: GCF_001077695.1_assembly_NZ_JXRW01000050.1_13_CDS
   Rhea 21969, 21971; KEGG R03083; MetaNetX MNXR97447

5. 3-Dehydroquinate hydro-lyase, EC 4.2.1.10
   5-Dehydroquinate => H2O + 3-Dehydroshikimate  (cytosol)
   Genes: GCF_001077695.1_assembly_NZ_JXRW01000001.1_68_CDS
   Rhea 21099; KEGG R03084; MetaNetX MNXR97449

6. ATP:shikimate 3-phosphotransferase, EC 2.7.1.71
   ATP + Shikimate => H+ + 3-phosphoshikimate + ADP  (cytosol)
   Rhea 13124; KEGG R02412; MetaNetX MNXR104379

7. Phosphoenolpyruvate:3-phosphoshikimate 5-O-(1-carboxyvinyl)-transferase, EC 2.5.1.19
   Phosphoenolpyruvate + 3-phosphoshikimate <=> Phosphate + 5-O--1-Carboxyvinyl-3-phosphoshikimate  (cytosol)
   Genes: GCF_001077695.1_assembly_NZ_JXRW01000044.1_21_CDS
   Rhea 21259; KEGG R03460; MetaNetX MNXR103226

8. 5-O-(1-Carboxyvinyl)-3-phosphoshikimate phosphate-lyase (chorismate-forming), EC 4.2.3.5
   5-O--1-Carboxyvinyl-3-phosphoshikimate => Phosphate + Chorismate  (cytosol)
   Genes: GCF_001077695.1_assembly_NZ_JXRW01000002.1_43_CDS
   Rhea 21023, 21021; KEGG R01714; MetaNetX MNXR96709

9. Chorismate pyruvatemutase, EC 5.4.99.5
   Chorismate => Prephenate  (cytosol)
   Rhea 13900; KEGG R01715; MetaNetX MNXR96708

10. Prephenate:NAD+ oxidoreductase(decarboxylating), EC 1.3.1.12
   NAD + Prephenate => NADH + CO2 + p-hydroxyphenylpyruvate  (cytosol)
   Genes: GCF_001077695.1_assembly_NZ_JXRW01000044.1_21_CDS
   Rhea 13870, 13872; KEGG R01728; MetaNetX MNXR103121

11. prephenate hydro-lyase (decarboxylating; phenylpyruvate-forming), EC 4.2.1.91, 4.2.1.51
   H+ + Prephenate => CO2 + H2O + Phenylpyruvate  (cytosol)
   Rhea 21651; KEGG R01373; MetaNetX MNXR138717, MNXR126086

12. Chorismate pyruvate-lyase (amino-accepting), EC 4.1.3.27
   Chorismate + L-Glutamine => H+ + L-Glutamate + Pyruvate + Anthranilate  (cytosol)
   Rhea 21735; KEGG R00986; MetaNetX MNXR95843

13. N-(5-Phospho-D-ribosyl)anthranilate:pyrophosphate phosphoribosyl-transferase, EC 2.4.2.18
   Anthranilate + PRPP => PPi + H+ + N-5-phosphoribosyl-anthranilate  (cytosol)
   Genes: GCF_001077695.1_assembly_NZ_JXRW01000012.1_58_CDS
   Rhea 11771; KEGG R01073; MetaNetX MNXR95842

14. N-(5-Phospho-beta-D-ribosyl)anthranilate ketol-isomerase, EC 5.3.1.24
   N-5-phosphoribosyl-anthranilate => 1-(2-carboxyphenylamino)-1-deoxyribulose 5-phosphate  (cytosol)
   Rhea 21543, 21541; KEGG R03509; MetaNetX MNXR103156

15. 1-(2-Carboxyphenylamino)-1-deoxy-D-ribulose-5-phosphate carboxy-lyase(cyclizing), EC 4.1.1.48
   1-(2-carboxyphenylamino)-1-deoxyribulose 5-phosphate + H+ => H2O + Indoleglycerol phosphate + CO2  (cytosol)
   Rhea 23477, 23479; KEGG R03508; MetaNetX MNXR100814

16. (1S,2R)-1-C-(indol-3-yl)glycerol 3-phosphate D-glyceraldehyde-3-phosphate-lyase, EC 4.1.2.8, 4.2.1.20
   Indoleglycerol phosphate <=> Glyceraldehyde3-phosphate + indol  (cytosol)
   Genes: GCF_001077695.1_assembly_NZ_JXRW01000012.1_60_CDS and GCF_001077695.1_assembly_NZ_JXRW01000012.1_61_CDS
   Rhea 14084; KEGG R02340; MetaNetX MNXR99889

17. L-serine hydro-lyase (adding indole; L-tryptophan-forming), EC 4.2.1.20, 4.2.1.122
   L-Serine + indol => H2O + L-Tryptophan  (cytosol)
   Genes: GCF_001077695.1_assembly_NZ_JXRW01000012.1_60_CDS and GCF_001077695.1_assembly_NZ_JXRW01000012.1_61_CDS
   Rhea 26435, 26437; KEGG R00674; MetaNetX MNXR104946

Subsystem: Phenylalanine, tyrosine and tryptophan biosynthesis